One subsystem of blankName (saracardoso/Metabolic_Models), a genome-scale metabolic model of Homo sapiens: 56 reactions and 3 genes.

1. MAR02591, EC 2.3.1.21
   CoA + O-acetylcarnitine → acetyl-CoA + L-carnitine  (cytosol)
   Genes: CPT1A or CPT1C or CPT1B
   Evidence: PMID 14598172, 2351134, 6361812, 8132483 Closed in the default model.

2. MAR00159, EC 2.3.1.21
   butyryl-CoA + L-carnitine ⇌ CoA + O-butanoylcarnitine  (cytosol)
   Genes: CPT1A or CPT1C or CPT1B
   Evidence: PMID 12133002, 4475632, 5810070

3. MAR02599, EC 2.3.1.21
   CoA + malonyl-carnitin ⇌ L-carnitine + malonyl-CoA  (cytosol)
   Genes: CPT1A or CPT1C or CPT1B
   Evidence: PMID 1735445, 1988962, 2355017, 6361812, 7892212

4. MAR02605, EC 2.3.1.21
   CoA + tridecanoylcarnitine ⇌ L-carnitine + tridecanoyl-CoA  (cytosol)
   Genes: CPT1A or CPT1C or CPT1B

5. MAR02608, EC 2.3.1.21
   CoA + tetradecanoylcarnitine ⇌ L-carnitine + myristoyl-CoA  (cytosol)
   Genes: CPT1A or CPT1C or CPT1B

6. MAR02611, EC 2.3.1.21
   (9E)-tetradecenoyl-CoA + L-carnitine ⇌ CoA + tetradecenoylcarnitine(5)  (cytosol)
   Genes: CPT1A or CPT1C or CPT1B

7. MAR02614, EC 2.3.1.21
   (7Z)-tetradecenoyl-CoA + L-carnitine ⇌ CoA + tetradecenoylcarnitine(7)  (cytosol)
   Genes: CPT1A or CPT1C or CPT1B

8. MAR02620, EC 2.3.1.21
   5-tetradecenoyl-CoA + L-carnitine ⇌ CoA + tetradecenoylcarnitine(9)  (cytosol)
   Genes: CPT1A or CPT1C or CPT1B

9. MAR02623, EC 2.3.1.21
   CoA + pentadecanoylcarnitine ⇌ L-carnitine + pentadecanoyl-CoA  (cytosol)
   Genes: CPT1A or CPT1C or CPT1B

10. MAR02633, EC 2.3.1.21
   7-hexadecenoyl-CoA + L-carnitine ⇌ CoA + hexadecenoylcarnitine(9)  (cytosol)
   Genes: CPT1A or CPT1C or CPT1B

11. MAR02636, EC 2.3.1.21
   CoA + palmitoleoyl-carnitine ⇌ L-carnitine + palmitoleoyl-CoA  (cytosol)
   Genes: CPT1A or CPT1C or CPT1B
   Evidence: PMID 1735445, 1988962, 2355017, 6361812, 7892212

12. MAR02642, EC 2.3.1.21
   CoA + heptadecanoylcarnitine ⇌ heptadecanoyl-CoA + L-carnitine  (cytosol)
   Genes: CPT1A or CPT1C or CPT1B

13. MAR02648, EC 2.3.1.21
   (10Z)-heptadecenoyl-CoA + L-carnitine ⇌ CoA + heptadecenoylcarnitine(7)  (cytosol)
   Genes: CPT1A or CPT1C or CPT1B

14. MAR02651, EC 2.3.1.21
   9-heptadecenoyl-CoA + L-carnitine ⇌ CoA + heptadecenoylcarnitine(8)  (cytosol)
   Genes: CPT1A or CPT1C or CPT1B

15. MAR02657, EC 2.3.1.21
   (13Z)-octadecenoyl-CoA + L-carnitine ⇌ CoA + octadecenoylcarnitine(5)  (cytosol)
   Genes: CPT1A or CPT1C or CPT1B

16. MAR02660, EC 2.3.1.21
   CoA + octadecenoylcarnitine(7) ⇌ cis-vaccenoyl-CoA + L-carnitine  (cytosol)
   Genes: CPT1A or CPT1C or CPT1B

17. MAR02663, EC 2.3.1.21
   CoA + L-oleoylcarnitine ⇌ L-carnitine + oleoyl-CoA  (cytosol)
   Genes: CPT1A or CPT1C or CPT1B
   Evidence: PMID 1735445, 1988962, 2355017, 6361812, 7892212

18. MAR02666, EC 2.3.1.21
   (9E)-octadecenoyl-CoA + L-carnitine → (9E)-octadecenoylcarnitine + CoA  (cytosol)
   Genes: CPT1A or CPT1C or CPT1B Closed in the default model.

19. MAR02669, EC 2.3.1.21
   (7Z)-octadecenoyl-CoA + L-carnitine ⇌ CoA + octadecenoylcarnitine(11)  (cytosol)
   Genes: CPT1A or CPT1C or CPT1B

20. MAR02672, EC 2.3.1.21
   (6Z,9Z)-octadecadienoyl-CoA + L-carnitine ⇌ (6Z,9Z)-octadecadienoylcarnitine + CoA  (cytosol)
   Genes: CPT1A or CPT1C or CPT1B

21. MAR02675, EC 2.3.1.21
   CoA + nonadecanoylcarnitine ⇌ L-carnitine + nonadecanoyl-CoA  (cytosol)
   Genes: CPT1A or CPT1C or CPT1B

22. MAR02678, EC 2.3.1.21
   CoA + eicosanoylcarnitine ⇌ eicosanoyl-CoA + L-carnitine  (cytosol)
   Genes: CPT1A or CPT1C or CPT1B

23. MAR02681, EC 2.3.1.21
   (13Z)-eicosenoyl-CoA + L-carnitine ⇌ CoA + eicosenoylcarnitine(7)  (cytosol)
   Genes: CPT1A or CPT1C or CPT1B

24. MAR02684, EC 2.3.1.21
   (11Z)-eicosenoyl-CoA + L-carnitine ⇌ CoA + eicosenoylcarnitine(9)  (cytosol)
   Genes: CPT1A or CPT1C or CPT1B

25. MAR02687, EC 2.3.1.21
   9-eicosenoyl-CoA + L-carnitine ⇌ CoA + eicosenoylcarnitine(11)  (cytosol)
   Genes: CPT1A or CPT1C or CPT1B

26. MAR02690, EC 2.3.1.21
   (8Z,11Z)-eicosadienoyl-CoA + L-carnitine ⇌ (8Z,11Z)-eicosadienoylcarnitine + CoA  (cytosol)
   Genes: CPT1A or CPT1C or CPT1B

27. MAR02693, EC 2.3.1.21
   (5Z,8Z,11Z)-eicosatrienoyl-CoA + L-carnitine ⇌ (5Z,8Z,11Z)-eicosatrienoylcarnitine + CoA  (cytosol)
   Genes: CPT1A or CPT1C or CPT1B

28. MAR02699, EC 2.3.1.21
   CoA + heneicosanoylcarnitine ⇌ heneicosanoyl-CoA + L-carnitine  (cytosol)
   Genes: CPT1A or CPT1C or CPT1B

29. MAR02702, EC 2.3.1.21
   CoA + docosanoylcarnitine ⇌ docosanoyl-CoA + L-carnitine  (cytosol)
   Genes: CPT1A or CPT1C or CPT1B

30. MAR02705, EC 2.3.1.21
   (13Z)-docosenoyl-CoA + L-carnitine ⇌ CoA + docosenoylcarnitine  (cytosol)
   Genes: CPT1A or CPT1C or CPT1B

31. MAR02708, EC 2.3.1.21
   (11Z)-docosenoyl-CoA + L-carnitine ⇌ CoA + docosenoylcarnitine(11)  (cytosol)
   Genes: CPT1A or CPT1C or CPT1B

32. MAR02711, EC 2.3.1.21
   CoA + octadecatrienoylcarnitine ⇌ L-carnitine + linolenoyl-CoA  (cytosol)
   Genes: CPT1A or CPT1C or CPT1B

33. MAR02714, EC 2.3.1.21
   (6Z,9Z,12Z,15Z)-octadecatetraenoyl-CoA + L-carnitine ⇌ (6Z,9Z,12Z,15Z)-octadecatetraenoylcarnitine + CoA  (cytosol)
   Genes: CPT1A or CPT1C or CPT1B

34. MAR02717, EC 2.3.1.21
   (8Z,11Z,14Z,17Z)-eicosatetraenoyl-CoA + L-carnitine ⇌ (8Z,11Z,14Z,17Z)-eicosatetraenoylcarnitine + CoA  (cytosol)
   Genes: CPT1A or CPT1C or CPT1B

35. MAR02720, EC 2.3.1.21
   (5Z,8Z,11Z,14Z,17Z)-eicosapentaenoyl-CoA + L-carnitine ⇌ (5Z,8Z,11Z,14Z,17Z)-eicosapentaenoylcarnitine + CoA  (cytosol)
   Genes: CPT1A or CPT1C or CPT1B

36. MAR02726, EC 2.3.1.21
   (7Z,10Z,13Z,16Z,19Z)-docosapentaenoyl-CoA + L-carnitine ⇌ (7Z,10Z,13Z,16Z,19Z)-docosapentaenoylcarnitine + CoA  (cytosol)
   Genes: CPT1A or CPT1C or CPT1B

37. MAR02730, EC 2.3.1.21
   (4Z,7Z,10Z,13Z,16Z,19Z)-docosahexaenoyl-CoA + L-carnitine ⇌ CoA + docosahexaenoylcarnitine  (cytosol)
   Genes: CPT1A or CPT1C or CPT1B

38. MAR02733, EC 2.3.1.21
   (11Z,14Z,17Z)-eicosatrienoyl-CoA + L-carnitine ⇌ (11Z,14Z,17Z)-eicosatrienoylcarnitine + CoA  (cytosol)
   Genes: CPT1A or CPT1C or CPT1B

39. MAR02736, EC 2.3.1.21
   13,16,19-docosatrienoyl-CoA + L-carnitine ⇌ 13,16,19-docosatrienoylcarnitine + CoA  (cytosol)
   Genes: CPT1A or CPT1C or CPT1B

40. MAR02739, EC 2.3.1.21
   10,13,16,19-docosatetraenoyl-CoA + L-carnitine ⇌ 10,13,16,19-docosatetraenoylcarnitine + CoA  (cytosol)
   Genes: CPT1A or CPT1C or CPT1B

41. MAR02742, EC 2.3.1.21
   CoA + linoleic-carnitine ⇌ L-carnitine + linoleoyl-CoA  (cytosol)
   Genes: CPT1A or CPT1C or CPT1B
   Evidence: PMID 1735445, 1988962, 2355017, 6361812, 7892212

42. MAR02746, EC 2.3.1.21
   CoA + gamma-linolenoylcarnitine ⇌ gamma-linolenoyl-CoA + L-carnitine  (cytosol)
   Genes: CPT1A or CPT1C or CPT1B

43. MAR02752, EC 2.3.1.21
   CoA + eicosatrienoylcarnitine ⇌ dihomo-gamma-linolenoyl-CoA + L-carnitine  (cytosol)
   Genes: CPT1A or CPT1C or CPT1B

44. MAR02755, EC 2.3.1.21
   arachidonyl-carnitine + CoA ⇌ arachidonyl-CoA + L-carnitine  (cytosol)
   Genes: CPT1A or CPT1C or CPT1B
   Evidence: PMID 1735445, 1988962, 2355017, 6361812, 7892212

45. MAR02759, EC 2.3.1.21
   (7Z,10Z,13Z,16Z)-docosatetraenoyl-CoA + L-carnitine ⇌ CoA + ocosatetraenoylcarnitine  (cytosol)
   Genes: CPT1A or CPT1C or CPT1B

46. MAR02762, EC 2.3.1.21
   (4Z,7Z,10Z,13Z,16Z)-docosapentaenoyl-CoA + L-carnitine ⇌ (4Z,7Z,10Z,13Z,16Z)-docosapentaenoylcarnitine + CoA  (cytosol)
   Genes: CPT1A or CPT1C or CPT1B

47. MAR02768, EC 2.3.1.21
   (11Z,14Z)-eicosadienoyl-CoA + L-carnitine ⇌ CoA + eicosadienoylcarnitine  (cytosol)
   Genes: CPT1A or CPT1C or CPT1B

48. MAR02771, EC 2.3.1.21
   (13Z,16Z)-docosadienoyl-CoA + L-carnitine ⇌ (13Z,16Z)-docosadienoylcarnitine + CoA + H+  (cytosol)
   Genes: CPT1A or CPT1C or CPT1B

49. MAR02774, EC 2.3.1.21
   10,13,16-docosatrienoyl-CoA + L-carnitine ⇌ 10,13,16-docosatrienoylcarnitine + CoA  (cytosol)
   Genes: CPT1A or CPT1C or CPT1B

50. MAR02877, EC 2.3.1.21
   12,15,18,21-tetracosatetraenoyl-CoA + L-carnitine ⇌ 12,15,18,21-tetracosatetraenoylcarnitine + CoA  (cytosol)
   Genes: CPT1A or CPT1C or CPT1B

51. MAR03032, EC 2.3.1.21
   CoA + L-octanoylcarnitine ⇌ L-carnitine + octanoyl-CoA  (cytosol)
   Genes: CPT1A or CPT1C or CPT1B
   Evidence: PMID 1735445, 1988962, 2355017, 6361812, 7892212

52. MAR03521
   4(R),8-dimethyl-nonanoyl-CoA + L-carnitine ⇌ 4,8-dimethylnonanoylcarnitine + CoA  (cytosol)

53. MAR02594, EC 2.3.1.21
   CoA + O-propanoylcarnitine → L-carnitine + propanoyl-CoA  (cytosol)
   Genes: CPT1A or CPT1C or CPT1B
   Evidence: PMID 12133002, 4475632, 5810070 Closed in the default model.

54. MAR02602, EC 2.3.1.21
   CoA + dodecanoylcarnitine → lauroyl-CoA + L-carnitine  (cytosol)
   Genes: CPT1A or CPT1C or CPT1B Closed in the default model.

55. MAR02626, EC 2.3.1.21
   CoA + L-palmitoylcarnitine → L-carnitine + palmitoyl-CoA  (cytosol)
   Genes: CPT1A or CPT1C or CPT1B
   Evidence: PMID 1735445, 1988962, 2355017, 6361812, 7892212, 14517221, 9691089, 11790793, 14711372, 11356169, 9344464 Closed in the default model.

56. MAR02654, EC 2.3.1.21
   CoA + stearoylcarnitine → L-carnitine + stearoyl-CoA  (cytosol)
   Genes: CPT1A or CPT1C or CPT1B Closed in the default model.

Subsystem: Carnitine shuttle (cytosolic)